Bacillus subtilis subsp. subtilis str. 168_GCF_000009045.1.seed (wupeng1998/PEAR): Histidine metabolism
Organism: Bacillus subtilis subsp. subtilis str. 168
15 reactions and 19 genes.
The model file names no subsystems; reactions are grouped by the subsystem or pathway that their identifiers have in BiGG, VMH, KEGG or MetaCyc, so a group may be only a fragment of its pathway.

reaction | equation | compartment | EC | gene rule | PMID
5-Amino-2-oxopentanoate:2-oxoglutarate aminotransferase | 2-Oxoglutarate + L-histidinol-phosphate <-> L-Glutamate + imidazole acetol-phosphate | cytosol | 2.6.1.9 | hisC [NP_390143.2] and hisC [NP_390143.2] | -
N-Formimino-L-glutamate formiminohydrolase | L-Glutamate + Formamide -> H2O + N-Formimino-L-glutamate | cytosol | 3.5.3.8 | hutG [NP_391817.1] | -
1-(5-phospho-D-ribosyl)-ATP:diphosphate phospho-alpha-D-ribosyl-transferase | ATP + PRPP -> PPi + H+ + Phosphoribosyl-ATP | cytosol | 2.4.2.17 | hisG [NP_391372.1] or hisZ [NP_391373.1] | -
Phosphoribosyl-ATP pyrophosphohydrolase | H2O + Phosphoribosyl-ATP -> PPi + 2 H+ + Phosphoribosyl-AMP | cytosol | 3.6.1.31 | hisIE [NP_391366.1] | -
1-(5-phospho-D-ribosyl)-AMP 1,6-hydrolase | H2O + Phosphoribosyl-AMP <-> phosphoribosylformiminoaicar-phosphate | cytosol | 3.5.4.19 | hisIE [NP_391366.1] | -
N-(5'-Phospho-D-ribosylformimino)-5-amino-1- (5''-phospho-D-ribosyl)-4-imidazolecarboxamide ketol-isomerase | H+ + phosphoribosylformiminoaicar-phosphate <-> phosphoribulosylformimino-AICAR-phosphate | cytosol | 5.3.1.16 | hisA [NP_391368.1] | -
Imidazole-glycerol-3-phosphate synthase | L-Glutamine + phosphoribulosylformimino-AICAR-phosphate -> L-Glutamate + 2 H+ + D-erythro-imidazol-glycerol-phosphate + AICAR | cytosol | 2.4.2.-, 4.1.3.-, 4.3.2.10 | hisF [NP_391367.1] or hisH [NP_391369.1] | -
D-erythro-1-(Imidazol-4-yl)glycerol 3-phosphate hydro-lyase | D-erythro-imidazol-glycerol-phosphate -> H2O + imidazole acetol-phosphate | cytosol | 4.2.1.19 | hisB [NP_391370.1] | -
L-Histidinol-phosphate phosphohydrolase | H2O + L-histidinol-phosphate -> Phosphate + L-Histidinol | cytosol | 3.1.3.15 | hisK [NP_390840.1] | -
L-Histidinol:NAD+ oxidoreductase | NAD + L-Histidinol <-> NADH + H+ + L-Histidinal | cytosol | 1.1.1.23 | hisD [NP_391371.1] | -
L-Histidinal:NAD+ oxidoreductase | H2O + NAD + L-Histidinal -> NADH + 2 H+ + L-Histidine | cytosol | 1.1.1.23 | hisD [NP_391371.1] | -
L-histidine ammonia-lyase (urocanate-forming) | L-Histidine -> NH3 + Urocanate | cytosol | 4.3.1.3 | hutH [NP_391814.1] | -
4,5-Dihydro-4-oxo-5-imidazolepropanoate hydro-lyase | H+ + 4-Imidazolone-5-propanoate <-> H2O + Urocanate | cytosol | 4.2.1.49 | hutU [NP_391815.1] | -
4-imidazolone-5-propanoate amidohydrolase | H2O + H+ + 4-Imidazolone-5-propanoate -> N-Formimino-L-glutamate | cytosol | 3.5.2.7 | hutI [NP_391816.1] | -
Imidazole acetaldehyde:NAD+ oxidoreductase | H2O + NAD + Imidazole acetaldehyde -> NADH + 2 H+ + 4-Imidazoleacetate | cytosol | 1.2.1.3 | aldX [NP_391865.2] or ywdH [NP_391675.2] or vdhT [NP_388616.1] or dhaS [NP_389813.1] or aldY [NP_391762.1] | -

Genes: hisC, hutH, hisG, hisZ, hisK, hisD, hisIE, hisA, hutI, hisF, hisH, aldX, ywdH, vdhT, dhaS, aldY, hutG, hutU, hisB